# Cardiolipin Biosynthesis CL(18:2(9Z,12Z)/18:3(9Z,12Z,15Z)/18:3(9Z,12Z,15Z)/18:3(9Z,12Z,15Z)) (SMP0081966, PW082982)

Organism: Arabidopsis thaliana
Category: Metabolite Pathway / Metabolic

## Description
Cardiolipin (CL) is an important component of the inner mitochondrial membrane, and it is essential for the optimal function of numerous enzymes that are involved in mitochondrial energy metabolism (Wikipedia). Cardiolipin biosynthesis occurs mainly in the mitochondria. All membrane-localized enzymes are coloured dark green in the image. First, dihydroxyacetone phosphate (or glycerone phosphate) from glycolysis is used by the chloroplastic enzyme glycerol-3-phosphate dehydrogenase [NAD(+)] to synthesize sn-glycerol 3-phosphate. Second, the mitochondrial enzyme glycerol-3-phosphate acyltransferase esterifies an acyl-group to the sn-1 position of sn-glycerol 3-phosphate to form 1-acyl-sn-glycerol 3-phosphate (lysophosphatidic acid or LPA). Third, the enzyme 1-acyl-sn-glycerol-3-phosphate acyltransferase converts LPA into phosphatidic acid (PA or 1,2-diacyl-sn-glycerol 3-phosphate) by esterifying an acyl-group to the sn-2 position of the glycerol backbone. PA is then transferred to the inner mitochondrial membrane to continue cardiolipin synthesis. Fourth, magnesium-dependent phosphatidate cytidylyltransferase catalyzes the conversion of PA into CDP-diacylglycerol. Fifth, CDP-diacylglycerol--glycerol-3-phosphate 3-phosphatidyltransferase synthesizes phosphatidylglycerophosphate (PGP). Sixth, phosphatidylglycerophosphatase and protein-tyrosine phosphatase dephosphorylates PGP to form phosphatidylglycerol (PG). Last, cardiolipin synthase catalyzes the synthesis of cardiolipin by transferring a phosphatidyl group from a second CDP-diacylglycerol to PG. It requires a divalent metal cation cofactor.

## Steps
1. NADH + Dihydroxyacetone phosphate + Hydrogen Ion => NAD + Glycerol 3-phosphate; enzyme: Glycerol-3-phosphate dehydrogenase [NAD(+)], chloroplastic (DHAPRD)
2. Linoleoyl-CoA + Glycerol 3-phosphate => Coenzyme A + LPA(18:2(9Z,12Z)/0:0); enzyme: glycerol-3-phosphate acyltransferase 1 (GPAT1)
3. alpha-Linolenoyl-CoA + LPA(18:2(9Z,12Z)/0:0) => PA(18:2(9Z,12Z)/18:3(9Z,12Z,15Z)) + Coenzyme A; enzyme: 1-acyl-sn-glycerol-3-phosphate acyltransferase 3 (LPAT3)
4. Transport: PA(18:2(9Z,12Z)/18:3(9Z,12Z,15Z)) [Mitochondrial Outer Membrane] => PA(18:2(9Z,12Z)/18:3(9Z,12Z,15Z)) [Mitochondrial Inner Membrane]
5. PA(18:2(9Z,12Z)/18:3(9Z,12Z,15Z)) + Cytidine triphosphate => CDP-DG(18:2(9Z,12Z)/18:3(9Z,12Z,15Z)) + Pyrophosphate; enzyme: Phosphatidate cytidylyltransferase 1 (CDS1); EC 2.7.7.41
6. CDP-DG(18:2(9Z,12Z)/18:3(9Z,12Z,15Z)) + Glycerol 3-phosphate => Cytidine monophosphate + PGP(18:2(9Z,12Z)/18:3(9Z,12Z,15Z)); enzyme: CDP-diacylglycerol--glycerol-3-phosphate 3-phosphatidyltransferase 1, chloroplastic (PGP1); EC 2.7.8.5
7. Water + PGP(18:2(9Z,12Z)/18:3(9Z,12Z,15Z)) => PG(18:2(9Z,12Z)/18:3(9Z,12Z,15Z)) + Phosphate; enzyme: Putative dual specificity protein phosphatase DSP8 (AT2G35680)
8. CDP-DG(18:3(9Z,12Z,15Z)/18:3(9Z,12Z,15Z)) + PG(18:2(9Z,12Z)/18:3(9Z,12Z,15Z)) => Cytidine monophosphate + CL(18:2(9Z,12Z)/18:3(9Z,12Z,15Z)/18:3(9Z,12Z,15Z)/18:3(9Z,12Z,15Z)); enzyme: Cardiolipin synthase (CMP-forming), mitochondrial (CLS)

## Linked pathways
Glycolysis via Dihydroxyacetone phosphate

## Proteins
Cardiolipin synthase (CMP-forming), mitochondrial (CLS, Q93YW7); Phosphatidate cytidylyltransferase 1 (CDS1, O04928); 1-acyl-sn-glycerol-3-phosphate acyltransferase 3 (LPAT3, Q9SYC8); Putative dual specificity protein phosphatase DSP8 (AT2G35680, Q9ZQP1); glycerol-3-phosphate acyltransferase 1 (GPAT1, Q9SHJ5); CDP-diacylglycerol--glycerol-3-phosphate 3-phosphatidyltransferase 1, chloroplastic (PGP1, O80952); Glycerol-3-phosphate dehydrogenase [NAD(+)] 1, chloroplastic (DHAPRD, Q9SCX9)

## Metabolites
CDP-DG(18:2(9Z,12Z)/18:3(9Z,12Z,15Z)); CDP-DG(18:3(9Z,12Z,15Z)/18:3(9Z,12Z,15Z)); CL(18:2(9Z,12Z)/18:3(9Z,12Z,15Z)/18:3(9Z,12Z,15Z)/18:3(9Z,12Z,15Z)); Coenzyme A; Cytidine monophosphate; Cytidine triphosphate; Dihydroxyacetone phosphate; Glycerol 3-phosphate; Hydrogen Ion; LPA(18:2(9Z,12Z)/0:0); Linoleoyl-CoA; NAD; NADH; PA(18:2(9Z,12Z)/18:3(9Z,12Z,15Z)); PG(18:2(9Z,12Z)/18:3(9Z,12Z,15Z)); PGP(18:2(9Z,12Z)/18:3(9Z,12Z,15Z)); Phosphate; Pyrophosphate; Water; alpha-Linolenoyl-CoA

## References
PMID 22409430, PMID 22303259, PMID 9628582, PMID 27862469, PMID 14593172, PMID 12897259, PMID 11130712, PMID 14993207, PMID 9085581, PMID 12068104, PMID 10617197